modelSCE_SOD (edkerk/pcSecYeastSpecies): Transport (part 19 of 43)
Organism: Saccharomyces cerevisiae S288C
9744 reactions and 290 genes.
The model file names no subsystems; reactions are grouped by the subsystem or pathway that their identifiers have in BiGG, VMH, KEGG or MetaCyc, so a group may be only a fragment of its pathway.

- YDR297W_mature_COPI_G1 [cytoplasm] => YDR297W_mature [endoplasmic reticulum]. YDR297W mature GLER COPI uncoating and fission Rer1p Ret2p Cop1p Sec27p Sec21p Bet1p, no gene assigned.
- YDR297W_mature [endoplasmic reticulum] => YDR297W_folding [endoplasmic reticulum membrane]. YDR297W_mature_GLER3_final demand, no gene assigned.
- YDR297W_folding [endoplasmic reticulum membrane] => r_0259_complex [cytoplasm]. r_0259_complex_formation, no gene assigned.
- YDR297W_folding [endoplasmic reticulum membrane] => r_0261_complex [cytoplasm]. r_0261_complex_formation, no gene assigned.
- YDR297W_folding [endoplasmic reticulum membrane] => r_0922_complex [cytoplasm]. r_0922_complex_formation, no gene assigned.
- YDR298C_peptide [cytoplasm] => YDR298C_peptide [mitochondrion]. Importing YDR298C into m, no gene assigned.
- YDR298C_subunit [mitochondrion] => YDR298C_subunit [cytoplasm]. export YDR298C subunit from m, no gene assigned.
- 6 H2O [cytoplasm] + 6 ATP [cytoplasm] + YDR302W_translocate_3 [cytoplasm] => 6 H+ [cytoplasm] + 6 phosphate [cytoplasm] + 6 ADP [cytoplasm] + YDR302W [endoplasmic reticulum]. YDR302W_Post_translation_PSTA_sec_BIP_NEFS_complex, no gene assigned.
- 8 Ubiquitin_for_Transfer [cytoplasm] + YDR302W_misf_G5 [endoplasmic reticulum] => 8 Ubiquitin [cytoplasm] + YDR302W_misf_G6 [cytoplasm]. YDR302W_ERADM_sec_Sbh1p_Sss1p_Ssh1p_Cdc48p_Ubx2p_Ufd1p_Npl4p_complex, no gene assigned.
- YDR302W_COP_coated [endoplasmic reticulum] => YDR302W_COP_coated [cytoplasm]. YDR302W_COPII_common_ERGLA_Sec12p_Sar1p_Sec23p_Sec24p_Erv29p COPII formation, no gene assigned.
- H2O [cytoplasm] + GTP [cytoplasm] + YDR302W_COP_coated [cytoplasm] => H+ [cytoplasm] + phosphate [cytoplasm] + GDP [cytoplasm] + YDR302W [Golgi]. YDR302W_COPII_common_ERGLA_Ypt1p_Uso1p_bug1p_Bet3p_Bet5p_Trs20p_Trs23p_Trs31p_Trs33p COPII fusion, no gene assigned.
- 2 H2O [cytoplasm] + 2 GTP [cytoplasm] + YDR302W_mature [Golgi] => 2 H+ [cytoplasm] + 2 phosphate [cytoplasm] + 2 GDP [cytoplasm] + YDR302W_mature_COPI_G1 [cytoplasm]. YDR302W mature GLER COPI formation Arf1p Gea1p Gea2p Rer1p Erd2p Cop1p Sec26p Sec27p Sec21p Ret2p Sec28p Ret3p, no gene assigned.
- YDR302W_mature_COPI_G1 [cytoplasm] => YDR302W_mature [endoplasmic reticulum]. YDR302W mature GLER COPI uncoating and fission Rer1p Ret2p Cop1p Sec27p Sec21p Bet1p, no gene assigned.
- YDR302W_mature [endoplasmic reticulum] => YDR302W_folding [endoplasmic reticulum membrane]. YDR302W_mature_GLER3_final demand, no gene assigned.
- YDR302W_folding [endoplasmic reticulum membrane] => r_0523_1_fwd_complex [cytoplasm]. r_0523_1_fwd_complex_formation, no gene assigned.
- YDR302W_folding [endoplasmic reticulum membrane] => r_0523_1_rvs_complex [cytoplasm]. r_0523_1_rvs_complex_formation, no gene assigned.
- YDR302W_folding [endoplasmic reticulum membrane] => r_4709_2_complex [cytoplasm]. r_4709_2_complex_formation, no gene assigned.
- YDR302W_folding [endoplasmic reticulum membrane] => r_4710_2_complex [cytoplasm]. r_4710_2_complex_formation, no gene assigned.
- YDR315C_peptide [cytoplasm] => YDR315C_peptide [nucleus]. Importing YDR315C into n, no gene assigned.
- YDR315C_subunit [nucleus] => YDR315C_subunit [cytoplasm]. export YDR315C subunit from n, no gene assigned.
- YDR322C_A_peptide [cytoplasm] => YDR322C_A_peptide [mitochondrion]. Importing YDR322C_A into m, no gene assigned.
- YDR322C_A_subunit [mitochondrion] => YDR322C_A_subunit [cytoplasm]. export YDR322C_A subunit from m, no gene assigned.
- 14 H2O [cytoplasm] + 14 ATP [cytoplasm] + YDR342C_translocate_3 [cytoplasm] => 14 H+ [cytoplasm] + 14 phosphate [cytoplasm] + 14 ADP [cytoplasm] + YDR342C [endoplasmic reticulum]. YDR342C_Post_translation_PSTA_sec_BIP_NEFS_complex, no gene assigned.
- 8 Ubiquitin_for_Transfer [cytoplasm] + YDR342C_M9_misf_G5 [endoplasmic reticulum] => 8 Ubiquitin [cytoplasm] + YDR342C_M9_misf_G6 [cytoplasm]. YDR342C_M9_Survaliancecplx formation of misfoled protein_Yos9p_Hrd1p_Hrd3p, no gene assigned.
- YDR342C_M9_misf_G6 [cytoplasm] => 4 N-acetyl-alpha-D-glucosamine 1-phosphate [cytoplasm] + 14 D-mannose [endoplasmic reticulum] + YDR342C_misfolding [cytoplasm]. YDR342C M9 ERAD sec Dsk2p Rad23p Png1p Uba1p complex, no gene assigned.
- YDR342C_M8_COP_coated [endoplasmic reticulum] => YDR342C_M8_COP_coated [cytoplasm]. YDR342C_M8_COPII_common_ERGLA_Sec12p_Sar1p_Sec23p_Sec24p_Erv29p COPII formation, no gene assigned.
- H2O [cytoplasm] + GTP [cytoplasm] + YDR342C_M8_COP_coated [cytoplasm] => H+ [cytoplasm] + phosphate [cytoplasm] + GDP [cytoplasm] + YDR342C_M8 [Golgi]. YDR342C_M8_COPII_common_ERGLA_Ypt1p_Uso1p_bug1p_Bet3p_Bet5p_Trs20p_Trs23p_Trs31p_Trs33p COPII fusion, no gene assigned.
- H2O [cytoplasm] + GTP [cytoplasm] + YDR342C_M8_GNG_G4_mature [Golgi] => H+ [cytoplasm] + phosphate [cytoplasm] + GDP [cytoplasm] + YDR342C_folding [cell envelope]. YDR342C M8 GNG G4 mature LDSV Arf1p Sec3p Sec5p Sec6p Sec8p Sec10p Sec15p Exo70p Exo84p Sec4p Chc1p Clc1p, no gene assigned.
- YDR342C_folding [cell envelope] => r_1134_2_complex [cytoplasm]. r_1134_2_complex_formation, no gene assigned.
- YDR342C_folding [cell envelope] => r_1139_2_complex [cytoplasm]. r_1139_2_complex_formation, no gene assigned.
- YDR342C_folding [cell envelope] => r_1166_3_complex [cytoplasm]. r_1166_3_complex_formation, no gene assigned.
- YDR342C_folding [cell envelope] => r_1707_1_fwd_complex [cytoplasm]. r_1707_1_fwd_complex_formation, no gene assigned.
- YDR342C_folding [cell envelope] => r_1707_1_rvs_complex [cytoplasm]. r_1707_1_rvs_complex_formation, no gene assigned.
- YDR342C_folding [cell envelope] => r_1877_1_fwd_complex [cytoplasm]. r_1877_1_fwd_complex_formation, no gene assigned.
- YDR342C_folding [cell envelope] => r_1877_1_rvs_complex [cytoplasm]. r_1877_1_rvs_complex_formation, no gene assigned.
- YDR342C_folding [cell envelope] => r_1910_2_fwd_complex [cytoplasm]. r_1910_2_fwd_complex_formation, no gene assigned.
- YDR342C_folding [cell envelope] => r_1910_2_rvs_complex [cytoplasm]. r_1910_2_rvs_complex_formation, no gene assigned.
- YDR342C_folding [cell envelope] => r_2041_1_complex [cytoplasm]. r_2041_1_complex_formation, no gene assigned.
- YDR342C_folding [cell envelope] => r_4395_2_fwd_complex [cytoplasm]. r_4395_2_fwd_complex_formation, no gene assigned.
- YDR342C_folding [cell envelope] => r_4395_2_rvs_complex [cytoplasm]. r_4395_2_rvs_complex_formation, no gene assigned.
- YDR342C_folding [cell envelope] => r_4468_1_fwd_complex [cytoplasm]. r_4468_1_fwd_complex_formation, no gene assigned.
- YDR342C_folding [cell envelope] => r_4468_1_rvs_complex [cytoplasm]. r_4468_1_rvs_complex_formation, no gene assigned.
- 14 H2O [cytoplasm] + 14 ATP [cytoplasm] + YDR343C_translocate_3 [cytoplasm] => 14 H+ [cytoplasm] + 14 phosphate [cytoplasm] + 14 ADP [cytoplasm] + YDR343C [endoplasmic reticulum]. YDR343C_Post_translation_PSTA_sec_BIP_NEFS_complex, no gene assigned.
- 8 Ubiquitin_for_Transfer [cytoplasm] + YDR343C_M9_misf_G5 [endoplasmic reticulum] => 8 Ubiquitin [cytoplasm] + YDR343C_M9_misf_G6 [cytoplasm]. YDR343C_M9_Survaliancecplx formation of misfoled protein_Yos9p_Hrd1p_Hrd3p, no gene assigned.
- YDR343C_M9_misf_G6 [cytoplasm] => 4 N-acetyl-alpha-D-glucosamine 1-phosphate [cytoplasm] + 14 D-mannose [endoplasmic reticulum] + YDR343C_misfolding [cytoplasm]. YDR343C M9 ERAD sec Dsk2p Rad23p Png1p Uba1p complex, no gene assigned.
- YDR343C_M8_COP_coated [endoplasmic reticulum] => YDR343C_M8_COP_coated [cytoplasm]. YDR343C_M8_COPII_common_ERGLA_Sec12p_Sar1p_Sec23p_Sec24p_Erv29p COPII formation, no gene assigned.
- H2O [cytoplasm] + GTP [cytoplasm] + YDR343C_M8_COP_coated [cytoplasm] => H+ [cytoplasm] + phosphate [cytoplasm] + GDP [cytoplasm] + YDR343C_M8 [Golgi]. YDR343C_M8_COPII_common_ERGLA_Ypt1p_Uso1p_bug1p_Bet3p_Bet5p_Trs20p_Trs23p_Trs31p_Trs33p COPII fusion, no gene assigned.
- H2O [cytoplasm] + GTP [cytoplasm] + YDR343C_M8_GNG_G4_mature [Golgi] => H+ [cytoplasm] + phosphate [cytoplasm] + GDP [cytoplasm] + YDR343C_folding [cell envelope]. YDR343C M8 GNG G4 mature LDSV Arf1p Sec3p Sec5p Sec6p Sec8p Sec10p Sec15p Exo70p Exo84p Sec4p Chc1p Clc1p, no gene assigned.
- YDR343C_folding [cell envelope] => r_1134_3_complex [cytoplasm]. r_1134_3_complex_formation, no gene assigned.
- YDR343C_folding [cell envelope] => r_1139_3_complex [cytoplasm]. r_1139_3_complex_formation, no gene assigned.
- YDR343C_folding [cell envelope] => r_1166_4_complex [cytoplasm]. r_1166_4_complex_formation, no gene assigned.
- YDR343C_folding [cell envelope] => r_1910_3_fwd_complex [cytoplasm]. r_1910_3_fwd_complex_formation, no gene assigned.
- YDR343C_folding [cell envelope] => r_1910_3_rvs_complex [cytoplasm]. r_1910_3_rvs_complex_formation, no gene assigned.
- YDR343C_folding [cell envelope] => r_4395_3_fwd_complex [cytoplasm]. r_4395_3_fwd_complex_formation, no gene assigned.
- YDR343C_folding [cell envelope] => r_4395_3_rvs_complex [cytoplasm]. r_4395_3_rvs_complex_formation, no gene assigned.
- 14 H2O [cytoplasm] + 14 ATP [cytoplasm] + YDR345C_translocate_3 [cytoplasm] => 14 H+ [cytoplasm] + 14 phosphate [cytoplasm] + 14 ADP [cytoplasm] + YDR345C [endoplasmic reticulum]. YDR345C_Post_translation_PSTA_sec_BIP_NEFS_complex, no gene assigned.
- 8 Ubiquitin_for_Transfer [cytoplasm] + YDR345C_M9_misf_G5 [endoplasmic reticulum] => 8 Ubiquitin [cytoplasm] + YDR345C_M9_misf_G6 [cytoplasm]. YDR345C_M9_Survaliancecplx formation of misfoled protein_Yos9p_Hrd1p_Hrd3p, no gene assigned.
- YDR345C_M9_misf_G6 [cytoplasm] => 4 N-acetyl-alpha-D-glucosamine 1-phosphate [cytoplasm] + 14 D-mannose [endoplasmic reticulum] + YDR345C_misfolding [cytoplasm]. YDR345C M9 ERAD sec Dsk2p Rad23p Png1p Uba1p complex, no gene assigned.
- YDR345C_M8_COP_coated [endoplasmic reticulum] => YDR345C_M8_COP_coated [cytoplasm]. YDR345C_M8_COPII_common_ERGLA_Sec12p_Sar1p_Sec23p_Sec24p_Erv29p COPII formation, no gene assigned.
- H2O [cytoplasm] + GTP [cytoplasm] + YDR345C_M8_COP_coated [cytoplasm] => H+ [cytoplasm] + phosphate [cytoplasm] + GDP [cytoplasm] + YDR345C_M8 [Golgi]. YDR345C_M8_COPII_common_ERGLA_Ypt1p_Uso1p_bug1p_Bet3p_Bet5p_Trs20p_Trs23p_Trs31p_Trs33p COPII fusion, no gene assigned.
- H2O [cytoplasm] + GTP [cytoplasm] + YDR345C_M8_GNG_G4_mature [Golgi] => H+ [cytoplasm] + phosphate [cytoplasm] + GDP [cytoplasm] + YDR345C_folding [cell envelope]. YDR345C M8 GNG G4 mature LDSV Arf1p Sec3p Sec5p Sec6p Sec8p Sec10p Sec15p Exo70p Exo84p Sec4p Chc1p Clc1p, no gene assigned.
- YDR345C_folding [cell envelope] => r_1134_4_complex [cytoplasm]. r_1134_4_complex_formation, no gene assigned.
- YDR345C_folding [cell envelope] => r_1139_4_complex [cytoplasm]. r_1139_4_complex_formation, no gene assigned.
- YDR345C_folding [cell envelope] => r_1166_5_complex [cytoplasm]. r_1166_5_complex_formation, no gene assigned.
- YDR345C_folding [cell envelope] => r_1910_4_fwd_complex [cytoplasm]. r_1910_4_fwd_complex_formation, no gene assigned.
- YDR345C_folding [cell envelope] => r_1910_4_rvs_complex [cytoplasm]. r_1910_4_rvs_complex_formation, no gene assigned.
- YDR345C_folding [cell envelope] => r_4395_4_fwd_complex [cytoplasm]. r_4395_4_fwd_complex_formation, no gene assigned.
- YDR345C_folding [cell envelope] => r_4395_4_rvs_complex [cytoplasm]. r_4395_4_rvs_complex_formation, no gene assigned.
- H2O [cytoplasm] + YDR352W_translocate_3 [cytoplasm] => YDR352W [endoplasmic reticulum] + YDR352W_sp [endoplasmic reticulum]. YDR352W Signal peptidase, no gene assigned.
- YDR352W_sp [endoplasmic reticulum] => YDR352W_sp [cytoplasm]. YDR352W_export sp to cytosol, no gene assigned.
- 8 Ubiquitin_for_Transfer [cytoplasm] + YDR352W_misf_G5 [endoplasmic reticulum] => 8 Ubiquitin [cytoplasm] + YDR352W_misf_G6 [cytoplasm]. YDR352W_Survaliancecplx formation of misfoled protein_Yos9p_Hrd1p_Hrd3p, no gene assigned.
- YDR352W_COP_coated [endoplasmic reticulum] => YDR352W_COP_coated [cytoplasm]. YDR352W_COPII_common_ERGLA_Sec12p_Sar1p_Sec23p_Sec24p_Erv29p COPII formation, no gene assigned.
- H2O [cytoplasm] + GTP [cytoplasm] + YDR352W_COP_coated [cytoplasm] => H+ [cytoplasm] + phosphate [cytoplasm] + GDP [cytoplasm] + YDR352W [Golgi]. YDR352W_COPII_common_ERGLA_Ypt1p_Uso1p_bug1p_Bet3p_Bet5p_Trs20p_Trs23p_Trs31p_Trs33p COPII fusion, no gene assigned.
- 4 H2O [cytoplasm] + 4 GTP [cytoplasm] + YDR352W_mature [Golgi] => 4 H+ [cytoplasm] + 4 phosphate [cytoplasm] + 4 GDP [cytoplasm] + YDR352W_folding [vacuolar membrane]. YDR352W_mature_Direct vacuol transit pathway_Apl6p_Aps3p_Apm3p_Apl5p_Vam3p_Clc1p_Chc1p_Arf1p_Swa2p_Vps1p, no gene assigned.
- YDR352W_folding [vacuolar membrane] => r_4161_2_fwd_complex [cytoplasm]. r_4161_2_fwd_complex_formation, no gene assigned.
- YDR352W_folding [vacuolar membrane] => r_4161_2_rvs_complex [cytoplasm]. r_4161_2_rvs_complex_formation, no gene assigned.
- YDR352W_folding [vacuolar membrane] => r_4162_2_fwd_complex [cytoplasm]. r_4162_2_fwd_complex_formation, no gene assigned.
- YDR352W_folding [vacuolar membrane] => r_4162_2_rvs_complex [cytoplasm]. r_4162_2_rvs_complex_formation, no gene assigned.
- YDR352W_folding [vacuolar membrane] => r_4163_2_fwd_complex [cytoplasm]. r_4163_2_fwd_complex_formation, no gene assigned.
- YDR352W_folding [vacuolar membrane] => r_4163_2_rvs_complex [cytoplasm]. r_4163_2_rvs_complex_formation, no gene assigned.
- 8 H2O [cytoplasm] + 8 ATP [cytoplasm] + YDR353W_translocate_3 [cytoplasm] => 8 H+ [cytoplasm] + 8 phosphate [cytoplasm] + 8 ADP [cytoplasm] + YDR353W [endoplasmic reticulum]. YDR353W_Post_translation_PSTA_sec_BIP_NEFS_complex, no gene assigned.
- 8 Ubiquitin_for_Transfer [cytoplasm] + YDR353W_DSB_misf_G5 [endoplasmic reticulum] => 8 Ubiquitin [cytoplasm] + YDR353W_DSB_misf_G6 [cytoplasm]. YDR353W_DSB_Survaliancecplx formation of misfoled protein_Yos9p_Hrd1p_Hrd3p, no gene assigned.
- YDR353W_DSB_COP_coated [endoplasmic reticulum] => YDR353W_DSB_COP_coated [cytoplasm]. YDR353W_DSB_COPII_common_ERGLA_Sec12p_Sar1p_Sec23p_Sec24p_Erv29p COPII formation, no gene assigned.
- H2O [cytoplasm] + GTP [cytoplasm] + YDR353W_DSB_COP_coated [cytoplasm] => H+ [cytoplasm] + phosphate [cytoplasm] + GDP [cytoplasm] + YDR353W_DSB [Golgi]. YDR353W_DSB_COPII_common_ERGLA_Ypt1p_Uso1p_bug1p_Bet3p_Bet5p_Trs20p_Trs23p_Trs31p_Trs33p COPII fusion, no gene assigned.
- YDR353W_DSB_mature [Golgi] => YDR353W_folding [cytoplasm]. YDR353W DSB mature transportFromGolgiToOthercompartment, no gene assigned.
- 2 YGR209C_folding [Golgi membrane] + 2 YDR353W_folding [cytoplasm] => r_1038_1_complex [cytoplasm]. r_1038_1_complex_formation, no gene assigned.
- YLR043C_folding [Golgi membrane] + 2 YDR353W_folding [cytoplasm] => r_1038_2_complex [cytoplasm]. r_1038_2_complex_formation, no gene assigned.
- YDR354W_peptide [cytoplasm] => YDR354W_peptide [nucleus]. Importing YDR354W into n, no gene assigned.
- YDR354W_subunit [nucleus] => YDR354W_subunit [cytoplasm]. export YDR354W subunit from n, no gene assigned.
- H2O [cytoplasm] + YDR367W_translocate_3 [cytoplasm] => YDR367W [endoplasmic reticulum] + YDR367W_sp [endoplasmic reticulum]. YDR367W Signal peptidase, no gene assigned.
- YDR367W_sp [endoplasmic reticulum] => YDR367W_sp [cytoplasm]. YDR367W_export sp to cytosol, no gene assigned.
- 8 Ubiquitin_for_Transfer [cytoplasm] + YDR367W_misf_G5 [endoplasmic reticulum] => 8 Ubiquitin [cytoplasm] + YDR367W_misf_G6 [cytoplasm]. YDR367W_Survaliancecplx formation of misfoled protein_Yos9p_Hrd1p_Hrd3p, no gene assigned.
- YDR367W_COP_coated [endoplasmic reticulum] => YDR367W_COP_coated [cytoplasm]. YDR367W_COPII_common_ERGLA_Sec12p_Sar1p_Sec23p_Sec24p_Erv29p COPII formation, no gene assigned.
- H2O [cytoplasm] + GTP [cytoplasm] + YDR367W_COP_coated [cytoplasm] => H+ [cytoplasm] + phosphate [cytoplasm] + GDP [cytoplasm] + YDR367W [Golgi]. YDR367W_COPII_common_ERGLA_Ypt1p_Uso1p_bug1p_Bet3p_Bet5p_Trs20p_Trs23p_Trs31p_Trs33p COPII fusion, no gene assigned.
- YDR367W_mature [Golgi] => YDR367W_folding [Golgi membrane]. YDR367W mature transportFromGolgiToOthercompartment, no gene assigned.
- YDR367W_folding [Golgi membrane] + YKL004W_folding [Golgi] => r_3428_complex [cytoplasm]. r_3428_complex_formation, no gene assigned.
- YDR367W_folding [Golgi membrane] + YKL004W_folding [Golgi] => r_3429_complex [cytoplasm]. r_3429_complex_formation, no gene assigned.
- YDR367W_folding [Golgi membrane] + YKL004W_folding [Golgi] => r_3430_complex [cytoplasm]. r_3430_complex_formation, no gene assigned.
- YDR367W_folding [Golgi membrane] + YKL004W_folding [Golgi] => r_3431_complex [cytoplasm]. r_3431_complex_formation, no gene assigned.
- YDR367W_folding [Golgi membrane] + YKL004W_folding [Golgi] => r_3432_complex [cytoplasm]. r_3432_complex_formation, no gene assigned.
- YDR367W_folding [Golgi membrane] + YKL004W_folding [Golgi] => r_3433_complex [cytoplasm]. r_3433_complex_formation, no gene assigned.
- YDR367W_folding [Golgi membrane] + YKL004W_folding [Golgi] => r_3434_complex [cytoplasm]. r_3434_complex_formation, no gene assigned.
- YDR367W_folding [Golgi membrane] + YKL004W_folding [Golgi] => r_3435_complex [cytoplasm]. r_3435_complex_formation, no gene assigned.
- YDR367W_folding [Golgi membrane] + YKL004W_folding [Golgi] => r_3436_complex [cytoplasm]. r_3436_complex_formation, no gene assigned.
- YDR367W_folding [Golgi membrane] + YKL004W_folding [Golgi] => r_3437_complex [cytoplasm]. r_3437_complex_formation, no gene assigned.
- YDR367W_folding [Golgi membrane] + YKL004W_folding [Golgi] => r_3438_complex [cytoplasm]. r_3438_complex_formation, no gene assigned.
- YDR367W_folding [Golgi membrane] + YKL004W_folding [Golgi] => r_3439_complex [cytoplasm]. r_3439_complex_formation, no gene assigned.
- YDR367W_folding [Golgi membrane] + YKL004W_folding [Golgi] => r_3440_complex [cytoplasm]. r_3440_complex_formation, no gene assigned.
- YDR367W_folding [Golgi membrane] + YKL004W_folding [Golgi] => r_3441_complex [cytoplasm]. r_3441_complex_formation, no gene assigned.
- YDR367W_folding [Golgi membrane] + YKL004W_folding [Golgi] => r_3442_complex [cytoplasm]. r_3442_complex_formation, no gene assigned.
- YDR367W_folding [Golgi membrane] + YKL004W_folding [Golgi] => r_3443_complex [cytoplasm]. r_3443_complex_formation, no gene assigned.
- YDR367W_folding [Golgi membrane] + YKL004W_folding [Golgi] => r_3444_complex [cytoplasm]. r_3444_complex_formation, no gene assigned.
- YDR367W_folding [Golgi membrane] + YKL004W_folding [Golgi] => r_3445_complex [cytoplasm]. r_3445_complex_formation, no gene assigned.
- YDR367W_folding [Golgi membrane] + YKL004W_folding [Golgi] => r_3446_complex [cytoplasm]. r_3446_complex_formation, no gene assigned.
- YDR367W_folding [Golgi membrane] + YKL004W_folding [Golgi] => r_3447_complex [cytoplasm]. r_3447_complex_formation, no gene assigned.
- YDR367W_folding [Golgi membrane] + YKL004W_folding [Golgi] => r_3448_complex [cytoplasm]. r_3448_complex_formation, no gene assigned.
- YDR367W_folding [Golgi membrane] + YKL004W_folding [Golgi] => r_3449_complex [cytoplasm]. r_3449_complex_formation, no gene assigned.
- YDR367W_folding [Golgi membrane] + YKL004W_folding [Golgi] => r_3450_complex [cytoplasm]. r_3450_complex_formation, no gene assigned.
- YDR367W_folding [Golgi membrane] + YKL004W_folding [Golgi] => r_3451_complex [cytoplasm]. r_3451_complex_formation, no gene assigned.
- YDR367W_folding [Golgi membrane] + YKL004W_folding [Golgi] => r_3452_complex [cytoplasm]. r_3452_complex_formation, no gene assigned.
- YDR367W_folding [Golgi membrane] + YKL004W_folding [Golgi] => r_3453_complex [cytoplasm]. r_3453_complex_formation, no gene assigned.
- YDR367W_folding [Golgi membrane] + YKL004W_folding [Golgi] => r_3454_complex [cytoplasm]. r_3454_complex_formation, no gene assigned.
- YDR367W_folding [Golgi membrane] + YKL004W_folding [Golgi] => r_3455_complex [cytoplasm]. r_3455_complex_formation, no gene assigned.
- YDR367W_folding [Golgi membrane] + YKL004W_folding [Golgi] => r_3456_complex [cytoplasm]. r_3456_complex_formation, no gene assigned.
- YDR367W_folding [Golgi membrane] + YKL004W_folding [Golgi] => r_3457_complex [cytoplasm]. r_3457_complex_formation, no gene assigned.
- YDR367W_folding [Golgi membrane] + YKL004W_folding [Golgi] => r_3458_complex [cytoplasm]. r_3458_complex_formation, no gene assigned.
- YDR367W_folding [Golgi membrane] + YKL004W_folding [Golgi] => r_3459_complex [cytoplasm]. r_3459_complex_formation, no gene assigned.
- YDR367W_folding [Golgi membrane] + YKL004W_folding [Golgi] => r_3460_complex [cytoplasm]. r_3460_complex_formation, no gene assigned.
- YDR367W_folding [Golgi membrane] + YKL004W_folding [Golgi] => r_3461_complex [cytoplasm]. r_3461_complex_formation, no gene assigned.
- YDR367W_folding [Golgi membrane] + YKL004W_folding [Golgi] => r_3462_complex [cytoplasm]. r_3462_complex_formation, no gene assigned.
- YDR367W_folding [Golgi membrane] + YKL004W_folding [Golgi] => r_3463_complex [cytoplasm]. r_3463_complex_formation, no gene assigned.
- YDR367W_folding [Golgi membrane] + YKL004W_folding [Golgi] => r_3464_complex [cytoplasm]. r_3464_complex_formation, no gene assigned.
- YDR367W_folding [Golgi membrane] + YKL004W_folding [Golgi] => r_3465_complex [cytoplasm]. r_3465_complex_formation, no gene assigned.
- YDR367W_folding [Golgi membrane] + YKL004W_folding [Golgi] => r_3466_complex [cytoplasm]. r_3466_complex_formation, no gene assigned.
- YDR367W_folding [Golgi membrane] + YKL004W_folding [Golgi] => r_3467_complex [cytoplasm]. r_3467_complex_formation, no gene assigned.
- YDR367W_folding [Golgi membrane] + YKL004W_folding [Golgi] => r_3468_complex [cytoplasm]. r_3468_complex_formation, no gene assigned.
- YDR367W_folding [Golgi membrane] + YKL004W_folding [Golgi] => r_3469_complex [cytoplasm]. r_3469_complex_formation, no gene assigned.
- YDR367W_folding [Golgi membrane] + YKL004W_folding [Golgi] => r_3470_complex [cytoplasm]. r_3470_complex_formation, no gene assigned.
- YDR367W_folding [Golgi membrane] + YKL004W_folding [Golgi] => r_3471_complex [cytoplasm]. r_3471_complex_formation, no gene assigned.
- YDR367W_folding [Golgi membrane] + YKL004W_folding [Golgi] => r_3472_complex [cytoplasm]. r_3472_complex_formation, no gene assigned.
- YDR367W_folding [Golgi membrane] + YKL004W_folding [Golgi] => r_3473_complex [cytoplasm]. r_3473_complex_formation, no gene assigned.
- YDR367W_folding [Golgi membrane] + YKL004W_folding [Golgi] => r_3474_complex [cytoplasm]. r_3474_complex_formation, no gene assigned.
- YDR367W_folding [Golgi membrane] + YKL004W_folding [Golgi] => r_3475_complex [cytoplasm]. r_3475_complex_formation, no gene assigned.
- YDR367W_folding [Golgi membrane] + YKL004W_folding [Golgi] => r_3476_complex [cytoplasm]. r_3476_complex_formation, no gene assigned.
- YDR367W_folding [Golgi membrane] + YKL004W_folding [Golgi] => r_3477_complex [cytoplasm]. r_3477_complex_formation, no gene assigned.
- H2O [cytoplasm] + YDR371W_translocate_3 [cytoplasm] => YDR371W [endoplasmic reticulum] + YDR371W_sp [endoplasmic reticulum]. YDR371W Signal peptidase, no gene assigned.
- YDR371W_sp [endoplasmic reticulum] => YDR371W_sp [cytoplasm]. YDR371W_export sp to cytosol, no gene assigned.
- 8 Ubiquitin_for_Transfer [cytoplasm] + YDR371W_M9_misf_G5 [endoplasmic reticulum] => 8 Ubiquitin [cytoplasm] + YDR371W_M9_misf_G6 [cytoplasm]. YDR371W_M9_Survaliancecplx formation of misfoled protein_Yos9p_Hrd1p_Hrd3p, no gene assigned.
- YDR371W_M9_misf_G6 [cytoplasm] => 8 N-acetyl-alpha-D-glucosamine 1-phosphate [cytoplasm] + 28 D-mannose [endoplasmic reticulum] + YDR371W_misfolding [cytoplasm]. YDR371W M9 ERAD sec Dsk2p Rad23p Png1p Uba1p complex, no gene assigned.
- YDR371W_M8_COP_coated [endoplasmic reticulum] => YDR371W_M8_COP_coated [cytoplasm]. YDR371W_M8_COPII_common_ERGLA_Sec12p_Sar1p_Sec23p_Sec24p_Erv29p COPII formation, no gene assigned.
- H2O [cytoplasm] + GTP [cytoplasm] + YDR371W_M8_COP_coated [cytoplasm] => H+ [cytoplasm] + phosphate [cytoplasm] + GDP [cytoplasm] + YDR371W_M8 [Golgi]. YDR371W_M8_COPII_common_ERGLA_Ypt1p_Uso1p_bug1p_Bet3p_Bet5p_Trs20p_Trs23p_Trs31p_Trs33p COPII fusion, no gene assigned.
- H2O [cytoplasm] + GTP [cytoplasm] + YDR371W_M8_GNG_G4_mature [Golgi] => H+ [cytoplasm] + phosphate [cytoplasm] + GDP [cytoplasm] + YDR371W_M8_GNG_G4_mature [cell envelope]. YDR371W M8 GNG G4 mature HDSVI Arf1p Pep12p Swa2p Chc1p Clc1p Apl4p Apl2p Apm1p Aps1p, no gene assigned.
- H2O [cytoplasm] + GTP [cytoplasm] + YDR371W_M8_GNG_G4_mature [cell envelope] => H+ [cytoplasm] + phosphate [cytoplasm] + GDP [cytoplasm] + YDR371W_folding [extracellular]. YDR371W M8 GNG G4 mature HDSVII Vps1p Chc1p Clc1p, no gene assigned.
- YDR371W_folding [extracellular] => r_4331_1_fwd_complex [cytoplasm]. r_4331_1_fwd_complex_formation, no gene assigned.
- YDR371W_folding [extracellular] => r_4331_1_rvs_complex [cytoplasm]. r_4331_1_rvs_complex_formation, no gene assigned.
- 5 H2O [cytoplasm] + 5 ATP [cytoplasm] + YDR373W_translocate_3 [cytoplasm] => 5 H+ [cytoplasm] + 5 phosphate [cytoplasm] + 5 ADP [cytoplasm] + YDR373W [endoplasmic reticulum]. YDR373W_Post_translation_PSTA_sec_BIP_NEFS_complex, no gene assigned.
- 8 Ubiquitin_for_Transfer [cytoplasm] + YDR373W_misf_G5 [endoplasmic reticulum] => 8 Ubiquitin [cytoplasm] + YDR373W_misf_G6 [cytoplasm]. YDR373W_Survaliancecplx formation of misfoled protein_Yos9p_Hrd1p_Hrd3p, no gene assigned.
- YDR373W_COP_coated [endoplasmic reticulum] => YDR373W_COP_coated [cytoplasm]. YDR373W_COPII_common_ERGLA_Sec12p_Sar1p_Sec23p_Sec24p_Erv29p COPII formation, no gene assigned.
- H2O [cytoplasm] + GTP [cytoplasm] + YDR373W_COP_coated [cytoplasm] => H+ [cytoplasm] + phosphate [cytoplasm] + GDP [cytoplasm] + YDR373W [Golgi]. YDR373W_COPII_common_ERGLA_Ypt1p_Uso1p_bug1p_Bet3p_Bet5p_Trs20p_Trs23p_Trs31p_Trs33p COPII fusion, no gene assigned.
- H2O [cytoplasm] + GTP [cytoplasm] + YDR373W_mature [Golgi] => H+ [cytoplasm] + phosphate [cytoplasm] + GDP [cytoplasm] + YDR373W_folding [cell envelope]. YDR373W mature LDSV Arf1p Sec3p Sec5p Sec6p Sec8p Sec10p Sec15p Exo70p Exo84p Sec4p Chc1p Clc1p, no gene assigned.
- YDR373W_folding [cell envelope] + YNL267W_folding [nucleus] => r_2836_complex [cytoplasm]. r_2836_complex_formation, no gene assigned.
- YDR373W_folding [cell envelope] + YNL267W_folding [nucleus] => r_2837_complex [cytoplasm]. r_2837_complex_formation, no gene assigned.
- YDR373W_folding [cell envelope] + YNL267W_folding [nucleus] => r_2838_complex [cytoplasm]. r_2838_complex_formation, no gene assigned.
- YDR373W_folding [cell envelope] + YNL267W_folding [nucleus] => r_2839_complex [cytoplasm]. r_2839_complex_formation, no gene assigned.
- YDR373W_folding [cell envelope] + YNL267W_folding [nucleus] => r_2840_complex [cytoplasm]. r_2840_complex_formation, no gene assigned.
- YDR373W_folding [cell envelope] + YNL267W_folding [nucleus] => r_2841_complex [cytoplasm]. r_2841_complex_formation, no gene assigned.
- YDR373W_folding [cell envelope] + YNL267W_folding [nucleus] => r_2842_complex [cytoplasm]. r_2842_complex_formation, no gene assigned.
- YDR373W_folding [cell envelope] + YNL267W_folding [nucleus] => r_2843_complex [cytoplasm]. r_2843_complex_formation, no gene assigned.
- YDR376W_peptide [cytoplasm] => YDR376W_peptide [mitochondrion]. Importing YDR376W into m, no gene assigned.
- YDR376W_subunit [mitochondrion] => YDR376W_subunit [cytoplasm]. export YDR376W subunit from m, no gene assigned.
- YDR377W_peptide [cytoplasm] => YDR377W_peptide [mitochondrion]. Importing YDR377W into m, no gene assigned.
- YDR377W_subunit [mitochondrion] => YDR377W_subunit [cytoplasm]. export YDR377W subunit from m, no gene assigned.
- 7 H2O [cytoplasm] + 7 ATP [cytoplasm] + YDR384C_translocate_3 [cytoplasm] => 7 H+ [cytoplasm] + 7 phosphate [cytoplasm] + 7 ADP [cytoplasm] + YDR384C [endoplasmic reticulum]. YDR384C_Post_translation_PSTA_sec_BIP_NEFS_complex, no gene assigned.
- 8 Ubiquitin_for_Transfer [cytoplasm] + YDR384C_misf_G5 [endoplasmic reticulum] => 8 Ubiquitin [cytoplasm] + YDR384C_misf_G6 [cytoplasm]. YDR384C_Survaliancecplx formation of misfoled protein_Yos9p_Hrd1p_Hrd3p, no gene assigned.
- YDR384C_COP_coated [endoplasmic reticulum] => YDR384C_COP_coated [cytoplasm]. YDR384C_COPII_common_ERGLA_Sec12p_Sar1p_Sec23p_Sec24p_Erv29p COPII formation, no gene assigned.
- H2O [cytoplasm] + GTP [cytoplasm] + YDR384C_COP_coated [cytoplasm] => H+ [cytoplasm] + phosphate [cytoplasm] + GDP [cytoplasm] + YDR384C [Golgi]. YDR384C_COPII_common_ERGLA_Ypt1p_Uso1p_bug1p_Bet3p_Bet5p_Trs20p_Trs23p_Trs31p_Trs33p COPII fusion, no gene assigned.
- H2O [cytoplasm] + GTP [cytoplasm] + YDR384C_mature [Golgi] => H+ [cytoplasm] + phosphate [cytoplasm] + GDP [cytoplasm] + YDR384C_folding [cell envelope]. YDR384C mature LDSV Arf1p Sec3p Sec5p Sec6p Sec8p Sec10p Sec15p Exo70p Exo84p Sec4p Chc1p Clc1p, no gene assigned.
- YDR384C_folding [cell envelope] => r_1115_1_fwd_complex [cytoplasm]. r_1115_1_fwd_complex_formation, no gene assigned.
- YDR384C_folding [cell envelope] => r_1115_1_rvs_complex [cytoplasm]. r_1115_1_rvs_complex_formation, no gene assigned.
- 14 H2O [cytoplasm] + 14 ATP [cytoplasm] + YDR387C_translocate_3 [cytoplasm] => 14 H+ [cytoplasm] + 14 phosphate [cytoplasm] + 14 ADP [cytoplasm] + YDR387C [endoplasmic reticulum]. YDR387C_Post_translation_PSTA_sec_BIP_NEFS_complex, no gene assigned.
- 8 Ubiquitin_for_Transfer [cytoplasm] + YDR387C_misf_G5 [endoplasmic reticulum] => 8 Ubiquitin [cytoplasm] + YDR387C_misf_G6 [cytoplasm]. YDR387C_Survaliancecplx formation of misfoled protein_Yos9p_Hrd1p_Hrd3p, no gene assigned.
- YDR387C_COP_coated [endoplasmic reticulum] => YDR387C_COP_coated [cytoplasm]. YDR387C_COPII_common_ERGLA_Sec12p_Sar1p_Sec23p_Sec24p_Erv29p COPII formation, no gene assigned.
- H2O [cytoplasm] + GTP [cytoplasm] + YDR387C_COP_coated [cytoplasm] => H+ [cytoplasm] + phosphate [cytoplasm] + GDP [cytoplasm] + YDR387C [Golgi]. YDR387C_COPII_common_ERGLA_Ypt1p_Uso1p_bug1p_Bet3p_Bet5p_Trs20p_Trs23p_Trs31p_Trs33p COPII fusion, no gene assigned.
- H2O [cytoplasm] + GTP [cytoplasm] + YDR387C_mature [Golgi] => H+ [cytoplasm] + phosphate [cytoplasm] + GDP [cytoplasm] + YDR387C_folding [cell envelope]. YDR387C mature LDSV Arf1p Sec3p Sec5p Sec6p Sec8p Sec10p Sec15p Exo70p Exo84p Sec4p Chc1p Clc1p, no gene assigned.
- YDR387C_folding [cell envelope] => r_1166_20_complex [cytoplasm]. r_1166_20_complex_formation, no gene assigned.
- YDR408C_peptide [cytoplasm] => YDR408C_peptide [nucleus]. Importing YDR408C into n, no gene assigned.
- YDR408C_subunit [nucleus] => YDR408C_subunit [cytoplasm]. export YDR408C subunit from n, no gene assigned.
- H2O [cytoplasm] + YDR437W_translocate_3 [cytoplasm] => YDR437W [endoplasmic reticulum] + YDR437W_sp [endoplasmic reticulum]. YDR437W Signal peptidase, no gene assigned.
- YDR437W_sp [endoplasmic reticulum] => YDR437W_sp [cytoplasm]. YDR437W_export sp to cytosol, no gene assigned.
- YDR437W_GPI_G1 [endoplasmic reticulum] => palmitate [endoplasmic reticulum membrane] + YDR437W_GPI_G2 [endoplasmic reticulum]. YDR437W_GPI_removes the acyl chain from the inositol_Bst1p, no gene assigned.
- 8 Ubiquitin_for_Transfer [cytoplasm] + YDR437W_GPI_G6_misf_G5 [endoplasmic reticulum] => 8 Ubiquitin [cytoplasm] + YDR437W_GPI_G6_misf_G6 [cytoplasm]. YDR437W GPI G6 ERADM sec Sbh1p Sss1p Ssh1p Cdc48p Ubx2p Ufd1p Npl4p complex, no gene assigned.
- YDR437W_GPI_G6_GPI_G1_COP [endoplasmic reticulum] => YDR437W_GPI_G6_GPI_G2_COP [cytoplasm]. YDR437W_GPI_G6_COPII_GPI_ERGLB_Sec13p_Sec31p_Sec16p_Sed4p_Sec5p_Sec17p COPII formation, no gene assigned.
- H2O [cytoplasm] + GTP [cytoplasm] + YDR437W_GPI_G6_GPI_G2_COP [cytoplasm] => H+ [cytoplasm] + phosphate [cytoplasm] + GDP [cytoplasm] + YDR437W_GPI_G6 [Golgi]. YDR437W_GPI_G6_COPII_GPI_ERGLB_Ypt1p_Uso1p_bug1p_Bet3p_Bet5p_Trs20p_Trs23p_Trs31p_Trs33p COPII fusion, no gene assigned.
- 2 H2O [cytoplasm] + 2 GTP [cytoplasm] + YDR437W_GPI_G6_mature [Golgi] => 2 H+ [cytoplasm] + 2 phosphate [cytoplasm] + 2 GDP [cytoplasm] + YDR437W_GPI_G6_mature_COPI_G1 [cytoplasm]. YDR437W GPI G6 mature GLER COPI formation Arf1p Gea1p Gea2p Rer1p Erd2p Cop1p Sec26p Sec27p Sec21p Ret2p Sec28p Ret3p, no gene assigned.
- YDR437W_GPI_G6_mature_COPI_G1 [cytoplasm] => YDR437W_mature [endoplasmic reticulum]. YDR437W GPI G6 mature GLER COPI uncoating and fission Rer1p Ret2p Cop1p Sec27p Sec21p Bet1p, no gene assigned.
- YDR437W_mature [endoplasmic reticulum] => YDR437W_folding [endoplasmic reticulum membrane]. YDR437W_GPI_G6_mature_GLER3_final demand, no gene assigned.
- YDR437W_folding [endoplasmic reticulum membrane] + YGR216C_folding [cytoplasm] + YNL038W_folding [cytoplasm] + YPL076W_folding [cytoplasm] + YPL175W_folding [endoplasmic reticulum membrane] + YPL096C_A_folding [endoplasmic reticulum membrane] => r_4234_fwd_complex [cytoplasm]. r_4234_fwd_complex_formation, no gene assigned.
- YDR437W_folding [endoplasmic reticulum membrane] + YGR216C_folding [cytoplasm] + YNL038W_folding [cytoplasm] + YPL076W_folding [cytoplasm] + YPL175W_folding [endoplasmic reticulum membrane] + YPL096C_A_folding [endoplasmic reticulum membrane] => r_4234_rvs_complex [cytoplasm]. r_4234_rvs_complex_formation, no gene assigned.
- YDR437W_folding [endoplasmic reticulum membrane] + YGR216C_folding [cytoplasm] + YNL038W_folding [cytoplasm] + YPL076W_folding [cytoplasm] + YPL175W_folding [endoplasmic reticulum membrane] + YPL096C_A_folding [endoplasmic reticulum membrane] => r_4701_complex [cytoplasm]. r_4701_complex_formation, no gene assigned.
- YDR440W_peptide [cytoplasm] => YDR440W_peptide [nucleus]. Importing YDR440W into n, no gene assigned.
- YDR440W_subunit [nucleus] => YDR440W_subunit [cytoplasm]. export YDR440W subunit from n, no gene assigned.
- H2O [cytoplasm] + YDR452W_translocate_3 [cytoplasm] => YDR452W [endoplasmic reticulum] + YDR452W_sp [endoplasmic reticulum]. YDR452W Signal peptidase, no gene assigned.
- YDR452W_sp [endoplasmic reticulum] => YDR452W_sp [cytoplasm]. YDR452W_export sp to cytosol, no gene assigned.
- 8 Ubiquitin_for_Transfer [cytoplasm] + YDR452W_M9_misf_G5 [endoplasmic reticulum] => 8 Ubiquitin [cytoplasm] + YDR452W_M9_misf_G6 [cytoplasm]. YDR452W_M9_Survaliancecplx formation of misfoled protein_Yos9p_Hrd1p_Hrd3p, no gene assigned.
- YDR452W_M9_misf_G6 [cytoplasm] => 6 N-acetyl-alpha-D-glucosamine 1-phosphate [cytoplasm] + 21 D-mannose [endoplasmic reticulum] + YDR452W_misfolding [cytoplasm]. YDR452W M9 ERAD sec Dsk2p Rad23p Png1p Uba1p complex, no gene assigned.
- YDR452W_M8_COP_coated [endoplasmic reticulum] => YDR452W_M8_COP_coated [cytoplasm]. YDR452W_M8_COPII_common_ERGLA_Sec12p_Sar1p_Sec23p_Sec24p_Erv29p COPII formation, no gene assigned.
- H2O [cytoplasm] + GTP [cytoplasm] + YDR452W_M8_COP_coated [cytoplasm] => H+ [cytoplasm] + phosphate [cytoplasm] + GDP [cytoplasm] + YDR452W_M8 [Golgi]. YDR452W_M8_COPII_common_ERGLA_Ypt1p_Uso1p_bug1p_Bet3p_Bet5p_Trs20p_Trs23p_Trs31p_Trs33p COPII fusion, no gene assigned.
- 4 H2O [cytoplasm] + 4 GTP [cytoplasm] + YDR452W_M8_GNG_G4_mature [Golgi] => 4 H+ [cytoplasm] + 4 phosphate [cytoplasm] + 4 GDP [cytoplasm] + YDR452W_folding [vacuolar membrane]. YDR452W_M8_GNG_G4_mature_Direct vacuol transit pathway_Apl6p_Aps3p_Apm3p_Apl5p_Vam3p_Clc1p_Chc1p_Arf1p_Swa2p_Vps1p, no gene assigned.
- YDR452W_folding [vacuolar membrane] => r_4333_2_fwd_complex [cytoplasm]. r_4333_2_fwd_complex_formation, no gene assigned.
- YDR452W_folding [vacuolar membrane] => r_4333_2_rvs_complex [cytoplasm]. r_4333_2_rvs_complex_formation, no gene assigned.
- YDR452W_folding [vacuolar membrane] => r_4335_complex [cytoplasm]. r_4335_complex_formation, no gene assigned.
- YDR452W_folding [vacuolar membrane] => r_4403_2_complex [cytoplasm]. r_4403_2_complex_formation, no gene assigned.
- 5 H2O [cytoplasm] + 5 ATP [cytoplasm] + YDR453C_translocate_3 [cytoplasm] => 5 H+ [cytoplasm] + 5 phosphate [cytoplasm] + 5 ADP [cytoplasm] + YDR453C [endoplasmic reticulum]. YDR453C_Post_translation_PSTA_sec_BIP_NEFS_complex, no gene assigned.
- 8 Ubiquitin_for_Transfer [cytoplasm] + YDR453C_DSB_misf_G5 [endoplasmic reticulum] => 8 Ubiquitin [cytoplasm] + YDR453C_DSB_misf_G6 [cytoplasm]. YDR453C_DSB_Survaliancecplx formation of misfoled protein_Yos9p_Hrd1p_Hrd3p, no gene assigned.
- YDR453C_DSB_COP_coated [endoplasmic reticulum] => YDR453C_DSB_COP_coated [cytoplasm]. YDR453C_DSB_COPII_common_ERGLA_Sec12p_Sar1p_Sec23p_Sec24p_Erv29p COPII formation, no gene assigned.
- H2O [cytoplasm] + GTP [cytoplasm] + YDR453C_DSB_COP_coated [cytoplasm] => H+ [cytoplasm] + phosphate [cytoplasm] + GDP [cytoplasm] + YDR453C_DSB [Golgi]. YDR453C_DSB_COPII_common_ERGLA_Ypt1p_Uso1p_bug1p_Bet3p_Bet5p_Trs20p_Trs23p_Trs31p_Trs33p COPII fusion, no gene assigned.
- YDR453C_DSB_mature [Golgi] => YDR453C_folding [cytoplasm]. YDR453C DSB mature transportFromGolgiToOthercompartment, no gene assigned.
- 10 YDR453C_folding [cytoplasm] + 2 YGR209C_folding [Golgi membrane] => r_0550_1_complex [cytoplasm]. r_0550_1_complex_formation, no gene assigned.
- 10 YDR453C_folding [cytoplasm] + YLR043C_folding [Golgi membrane] => r_0550_2_complex [cytoplasm]. r_0550_2_complex_formation, no gene assigned.
- YDR454C_peptide [cytoplasm] => YDR454C_peptide [nucleus]. Importing YDR454C into n, no gene assigned.
- YDR454C_subunit [nucleus] => YDR454C_subunit [cytoplasm]. export YDR454C subunit from n, no gene assigned.
- H2O [cytoplasm] + YDR456W_translocate_3 [cytoplasm] => YDR456W [endoplasmic reticulum] + YDR456W_sp [endoplasmic reticulum]. YDR456W Signal peptidase, no gene assigned.
- YDR456W_sp [endoplasmic reticulum] => YDR456W_sp [cytoplasm]. YDR456W_export sp to cytosol, no gene assigned.
- 8 Ubiquitin_for_Transfer [cytoplasm] + YDR456W_M9_misf_G5 [endoplasmic reticulum] => 8 Ubiquitin [cytoplasm] + YDR456W_M9_misf_G6 [cytoplasm]. YDR456W M9 ERADM sec Sbh1p Sss1p Ssh1p Cdc48p Ubx2p Ufd1p Npl4p complex, no gene assigned.
- YDR456W_M9_misf_G6 [cytoplasm] => 8 N-acetyl-alpha-D-glucosamine 1-phosphate [cytoplasm] + 28 D-mannose [endoplasmic reticulum] + YDR456W_misfolding [cytoplasm]. YDR456W M9 ERAD sec Dsk2p Rad23p Png1p Uba1p complex, no gene assigned.